One subsystem of Actinobacillus_5 (cgj-tang/MAMBO_MCMC_run), a genome-scale metabolic model of an organism or community that the file does not name: 10 reactions and 8 genes.
The model file names no subsystems; reactions are grouped by the subsystem or pathway that their identifiers have in BiGG, VMH, KEGG or MetaCyc, so a group may be only a fragment of its pathway.

1. ATP:pyridoxal 5'-phosphotransferase, EC 2.7.1.35
   ATP + Pyridoxal ⇌ ADP + Pyridoxal phosphate  (cytosol_0)
   Genes: kb|g.2152.peg.61

2. ATP:pyridoxal 5'-phosphotransferase, EC 2.7.1.35
   ATP + PM ⇌ ADP + Pyridoxamine phosphate  (cytosol_0)
   Genes: kb|g.2152.peg.61

3. Pyridoxamine-5'-phosphate:oxygen oxidoreductase (deaminating), EC 1.4.3.5
   H2O + O2 + Pyridoxamine phosphate → NH3 + Pyridoxal phosphate + H2O2  (cytosol_0)
   Genes: kb|g.2152.peg.1573

4. ATP:pyridoxal 5'-phosphotransferase, EC 2.7.1.-, 2.7.1.35
   ATP + Pyridoxol ⇌ ADP + Pyridoxine phosphate  (cytosol_0)
   Genes: kb|g.2152.peg.61

5. Pyridoxine 5-phosphate:oxygen oxidoreductase (deaminating), EC 1.4.3.5
   O2 + Pyridoxine phosphate → Pyridoxal phosphate + H2O2  (cytosol_0)
   Genes: kb|g.2152.peg.1573

6. O-Phospho-4-hydroxy-L-threonine phospho-lyase (adding water), EC 4.2.3.1
   H2O + 4-(Phosphonooxy)-threonine → Phosphate + H+ + 4-Hydroxy-L-threonine  (cytosol_0)
   Genes: (kb|g.2152.peg.1823) or (kb|g.2152.peg.460)

7. rxn05144
   L-Glutamine + Glyceraldehyde3-phosphate + D-Ribulose5-phosphate → 3 H2O + Phosphate + Pyridoxal phosphate + L-Glutamate + 2 H+  (cytosol_0)
   Genes: (kb|g.2152.peg.1700) or (kb|g.2152.peg.1005)

8. O-Phospho-4-hydroxy-L-threonine:2-oxoglutarate aminotransferase, EC 2.6.1.52
   2-Oxoglutarate + 4-(Phosphonooxy)-threonine ⇌ L-Glutamate + 2-Oxo-3-hydroxy-4-phosphobutanoate  (cytosol_0)
   Genes: kb|g.2152.peg.1322

9. D-erythrose 4-phosphate:NAD+ oxidoreductase, EC 1.2.1.72
   H2O + NAD + D-Erythrose4-phosphate → NADH + 2 H+ + 4-Phosphoerythronate  (cytosol_0)
   Genes: kb|g.2152.peg.1255

10. rxn05116
   H+ + 2-Amino-3-oxo-4-phosphonooxybutyrate → CO2 + 3-Amino-2-oxopropyl phosphate  (cytosol_0)
   Genes: unknown gene

Genes: kb|g.2152.peg.61, kb|g.2152.peg.1823, kb|g.2152.peg.460, kb|g.2152.peg.1573, kb|g.2152.peg.1700, kb|g.2152.peg.1005, kb|g.2152.peg.1255, kb|g.2152.peg.1322

Subsystem: Vitamin B6 metabolism